A KEGG organism pathway
Organism: Francisella sp. LA112445 (Prokaryotes > Bacteria > other Gammaproteobacteria > Francisella)
Genes are placed on KEGG's reference pathway by orthology. The organism may not use every step.

Reaction sequence 1
(1) Phosphatidate => CDP-diacylglycerol. CTP + Phosphatidate <=> Diphosphate + CDP-diacylglycerol (R01799, EC 2.7.7.41). Catalysed by phosphatidate cytidylyltransferase: FIP56_01160.
(2) CDP-diacylglycerol => Phosphatidylserine. CDP-diacylglycerol + L-Serine <=> CMP + Phosphatidylserine (R01800, EC 2.7.8.8). Catalysed by CDP-diacylglycerol---serine O-phosphatidyltransferase: FIP56_01830.
(3) Phosphatidylserine => Phosphatidylethanolamine. Phosphatidylserine <=> Phosphatidylethanolamine + CO2 (R02055, EC 4.1.1.65). Catalysed by phosphatidylserine decarboxylase: psd (FIP56_08445).

Further reactions
* sn-Glycero-3-phosphocholine => sn-Glycerol 3-phosphate + Choline. sn-Glycero-3-phosphocholine + H2O <=> Choline + sn-Glycerol 3-phosphate (R01030, EC 3.1.4.46). Catalysed by glycerophosphoryl diester phosphodiesterase: FIP56_04135, FIP56_07270, FIP56_07275.
* sn-Glycerol 3-phosphate <=> Glycerone phosphate. sn-Glycerol 3-phosphate + NAD+ <=> Glycerone phosphate + NADH + H+ (R00842, EC 1.1.1.94). Catalysed by glycerol-3-phosphate dehydrogenase (NAD(P)+): FIP56_02005.
* 1-Acyl-sn-glycerol 3-phosphate => Phosphatidate. Phosphatidate + CoA <=> 1-Acyl-sn-glycerol 3-phosphate + Acyl-CoA (R02241, EC 2.3.1.51). Catalysed by 1-acyl-sn-glycerol-3-phosphate acyltransferase: FIP56_09995, FIP56_10000.
* sn-Glycerol 3-phosphate <=> Glycerone phosphate. sn-Glycerol 3-phosphate + NADP+ <=> Glycerone phosphate + NADPH + H+ (R00844, EC 1.1.1.94). Catalysed by glycerol-3-phosphate dehydrogenase (NAD(P)+): FIP56_02005.
* sn-Glycerol 3-phosphate <=> Glycerone phosphate. sn-Glycerol 3-phosphate + FAD <=> Glycerone phosphate + FADH2 (R00848, EC 1.1.5.3). Catalysed by glycerol-3-phosphate dehydrogenase: FIP56_09060.
* sn-Glycerol 3-phosphate => 1-Acyl-sn-glycerol 3-phosphate. Acyl phosphate + sn-Glycerol 3-phosphate <=> 1-Acyl-sn-glycerol 3-phosphate + Orthophosphate (R12241, EC 2.3.1.275). Catalysed by acyl phosphate:glycerol-3-phosphate acyltransferase: plsY (FIP56_04185).
* sn-Glycero-3-phosphoethanolamine => Ethanolamine + sn-Glycerol 3-phosphate. sn-Glycero-3-phosphoethanolamine + H2O <=> Ethanolamine + sn-Glycerol 3-phosphate (R01470, EC 3.1.4.46). Catalysed by glycerophosphoryl diester phosphodiesterase: FIP56_04135, FIP56_07270, FIP56_07275.
* CDP-diacylglycerol => Phosphatidylglycerophosphate. CDP-diacylglycerol + sn-Glycerol 3-phosphate <=> CMP + Phosphatidylglycerophosphate (R01801, EC 2.7.8.5). Catalysed by CDP-diacylglycerol---glycerol-3-phosphate 3-phosphatidyltransferase: pgsA (FIP56_01170).
* Phosphatidylglycerol => Cardiolipin. 2 Phosphatidylglycerol <=> Cardiolipin + Glycerol (R07390, EC 2.7.8.-). Catalysed by cardiolipin synthase A/B: cls (FIP56_05495), cls (FIP56_05500).
* CDP-diacylglycerol => Phosphatidylcholine. CDP-diacylglycerol + Choline <=> CMP + Phosphatidylcholine (R05794, EC 2.7.8.24). Catalysed by phosphatidylcholine synthase: FIP56_02480.

This pathway is Glycerophospholipid metabolism - Francisella sp. LA112445.
KEGG pathway frl00564
Class: Metabolism > Lipid metabolism

Modules complete in this genome
* Phosphatidylethanolamine (PE) biosynthesis, PA => PS => PE (M00093)
